Path2Models BMID000000142284: Steroid degradation
Organism: Streptomyces cattleya (strain ATCC 35852 / DSM 46488 / JCM 4925 / NBRC 14057 / NRRL 8057)
8 reactions and 2 genes.
The model assigns no subsystems; reactions are grouped by the KEGG pathway of their KEGG reaction, so a group may be only a fragment of its pathway. Arrows are two-way because the pipeline did not curate directions.

- H2O + 3-oxocholest-4-en-26-ol + NAD(+) ⇌ H(+) + NADH(2-) + dioxygen + cholest-4-en-3-one in the intracellular. cholest-4-en-3-one,NADH:oxygen oxidoreductase (26-hydroxylating) (EC 1.14.13.141), encoded by SCATT_14470.
- cholesterol + dioxygen ⇌ hydrogen peroxide + cholest-4-en-3-one in the intracellular. Cholesterol:oxygen oxidoreductase (EC 1.1.3.6), encoded by SCATT_36640.
- H2O + 9alpha-hydroxyandrosta-1,4-diene-3,17-dione + NAD(+) ⇌ H(+) + NADH(2-) + androsta-1,4-diene-3,17-dione + dioxygen in the intracellular. androsta-1,4-diene-3,17-dione,NADH:oxygen oxidoreductase (9alpha-hydroxylating) (EC 1.14.13.142), no gene assigned.
- androstenedione + an oxidized electron acceptor ⇌ AH2 + androsta-1,4-diene-3,17-dione in the intracellular. androstenedione:acceptor Delta1-oxidoreductase (EC 1.3.99.4), no gene assigned.
- H(+) + 3-Hydroxy-5,9,17-trioxo-4,5:9,10-disecoandrosta-1(10),2-dien-4-oate ⇌ 3,4-dihydroxy-9,10-secoandrosta-1,3,5(10)-triene-9,17-dione + dioxygen in the intracellular. 3,4-Dihydroxy-9,10-secoandrosta-1,3,5(10)-triene-9,17-dione:oxygen 4,5-oxidoreductase (decyclizing) (EC 1.13.11.25), no gene assigned.
- H(+) + H2O + 3,4-dihydroxy-9,10-secoandrosta-1,3,5(10)-triene-9,17-dione + flavin mononucleotide ⇌ FMNH2 + dioxygen + 3-hydroxy-9,10-secoandrosta-1,3,5(10)-triene-9,17-dione in the intracellular. 3-hydroxy-9,10-secoandrosta-1,3,5(10)-triene-9,17-dione,FMNH2:oxygen oxidoreductase (EC 1.14.14.12), no gene assigned.
- 3-hydroxy-9,10-secoandrosta-1,3,5(10)-triene-9,17-dione ⇌ 9alpha-hydroxyandrosta-1,4-diene-3,17-dione in the intracellular. R09885, no gene assigned.
- H2O + 3-Hydroxy-5,9,17-trioxo-4,5:9,10-disecoandrosta-1(10),2-dien-4-oate ⇌ H(+) + 2-Hydroxy-cis-hex-2,4-dienoate + 9,17-dioxo-1,2,3,4,10,19-hexanorandrostan-5-oate in the intracellular. 4,5:9,10-diseco-3-hydroxy-5,9,17-trioxoandrosta-1(10),2-diene-4-oate hydrolase ( (2Z,4Z)-2-hydroxyhexa-2,4-dienoate-forming) (EC 3.7.1.17), no gene assigned.

Genes: SCATT_36640, SCATT_14470